Transport, solvent extrusion in an organism or community that the file does not name
Subsystem of SRR9219897.asm1 (Gibbons-Lab/2021_microbiome_course_data), a genome-scale metabolic model of an organism or community that the file does not name. It holds 4 reactions and 2 genes.
The model file names no subsystems; reactions are grouped by the subsystem or pathway that their identifiers have in BiGG, VMH, KEGG or MetaCyc, so a group may be only a fragment of its pathway.

- ATP [cytosol] + Chloramphenicol [cytosol] + H2O [cytosol] -> ADP [cytosol] + Chloramphenicol [extracellular space] + H+ [cytosol] + Phosphate [cytosol]. Chloramphenicol extrusion via ABC system, encoded by k141_668_2.
- Formaldehyde [cytosol] + H+ [periplasm] -> Formaldehyde [periplasm] + H+ [cytosol]. Formaldehyde extrusion  pp, encoded by k141_239_9.
- H+ [periplasm] + Indole 3 acetate [cytosol] -> H+ [cytosol] + Indole 3 acetate [periplasm]. Indole 3 acetic acid export  periplasm, no gene assigned.
- ATP [cytosol] + H2O [cytosol] + Phenylethyl alcohol [cytosol] -> ADP [cytosol] + H+ [cytosol] + Phenylethyl alcohol [extracellular space] + Phosphate [cytosol]. Phenylethanol extrusiont via ABC system, encoded by k141_668_2.

Genes: k141_668_2, k141_239_9